One subsystem of Path2Models BMID000000141665, a genome-scale metabolic model of Anaplasma marginale (strain St. Maries): 14 reactions and 16 genes.
The model assigns no subsystems; reactions are grouped by the KEGG pathway of their KEGG reaction, so a group may be only a fragment of its pathway. Arrows are two-way because the pipeline did not curate directions.

reaction | equation | compartment | EC | gene rule | PMID
Succinate:ubiquinone oxidoreductase | succinate(2-) + Ubiquinone <-> Ubiquinol + fumarate(2-) | intracellular | 1.3.5.1 | AM168 or AM169 or AM290 or AM292 | -
(S)-malate hydro-lyase (fumarate-forming) | H2O + fumarate(2-) <-> (S)-malate | intracellular | 4.2.1.2 | AM937 | -
(S)-malate:NAD+ oxidoreductase | H(+) + NADH(2-) + oxaloacetate <-> NAD(+) + (S)-malate | intracellular | 1.1.1.299, 1.1.1.37, 1.1.1.38 | AM564 | -
(S)-Malate:NADP+ oxidoreductase(oxaloacetate-decarboxylating) | CO(2) + pyruvate + NADPH <-> NADP(+) + (S)-malate | intracellular | 1.1.1.38, 1.1.1.39, 1.1.1.40, 4.1.1.3 | AM024 | -
(S)-malate:NAD+ oxidoreductase (decarboxylating) | NAD(+) + (S)-malate <-> NADH(2-) + CO(2) + pyruvate | intracellular | 1.1.1.38, 1.1.1.39, 1.1.1.40, 4.1.1.3 | AM024 | -
pyruvate:thiamin diphosphate acetaldehydetransferase (decarboxylating) | H(+) + H(+) + pyruvate + Thiamine diphosphate <-> CO(2) + 2-Hydroxyethyl-ThPP | intracellular | 1.2.4.1, 2.2.1.6, 4.1.1.1 | AM101 or AM1351 or AM1192 or AM215 or AM797 | -
R03270 | H(+) + [Dihydrolipoyllysine-residue acetyltransferase] S-acetyldihydrolipoyllysine + Thiamine diphosphate <-> 2-Hydroxyethyl-ThPP + Enzyme N6-(lipoyl)lysine | intracellular | 1.2.4.1 | AM101 or AM1351 or AM1192 or AM215 or AM797 | -
enzyme N6-(dihydrolipoyl)lysine:NAD+ oxidoreductase | H(+) + NADH(2-) + Enzyme N6-(lipoyl)lysine <-> dihydrolipoylprotein + NAD(+) | intracellular | 1.8.1.4 | AM215 or AM797 or AM1087 or AM405 or AM101 or AM1192 or AM1351 | -
acetyl-CoA:enzyme N6-(dihydrolipoyl)lysine S-acetyltransferase | dihydrolipoylprotein + acetyl-CoA(4-) <-> CoA + [Dihydrolipoyllysine-residue acetyltransferase] S-acetyldihydrolipoyllysine | intracellular | 2.3.1.12 | AM1192 or AM101 or AM1351 or AM215 or AM797 | -
pyruvate:ferredoxin 2-oxidoreductase (CoA-acetylating) | H(+) + CO(2) + reduced ferredoxin + acetyl-CoA(4-) <-> CoA + oxidized ferredoxin + pyruvate | intracellular | 1.2.7.-, 1.2.7.1 | AM101 or AM1192 or AM1351 or AM215 or AM797 | -
ATP:pyruvate,phosphate phosphotransferase | pyruvate + ATP + phosphate <-> H(+) + diphosphate(3-) + AMP + phosphoenolpyruvate | intracellular | 2.7.9.1 | AM195 | -
ATP:pyruvate 2-O-phosphotransferase | pyruvate + ATP <-> H(+) + ADP + phosphoenolpyruvate | intracellular | 2.7.1.40 | AM1137 | -
Acetyl-CoA:formate C-acetyltransferase | CoA + pyruvate <-> acetyl-CoA(4-) + formate | intracellular | 1.97.1.4, 2.3.1.54 | AM101 or AM1192 or AM1351 or AM215 or AM797 | -
(S)-malate:NADP+ oxidoreductase | H(+) + oxaloacetate + NADPH <-> NADP(+) + (S)-malate | intracellular | 1.1.1.299, 1.1.1.82 | AM564 | -

Subsystem: Pyruvate metabolism